Lactobacillus salivarius strain JCM 1047 (Tjmoutinho/Lactobacillus): Vitamin B6 metabolism
Organism: Ligilactobacillus salivarius
7 reactions and 5 genes.
The model file names no subsystems; reactions are grouped by the subsystem or pathway that their identifiers have in BiGG, VMH, KEGG or MetaCyc, so a group may be only a fragment of its pathway.

1. D-erythrose 4-phosphate:NAD+ oxidoreductase, EC 1.2.1.72
   H2O + NAD + D-Erythrose4-phosphate => NADH + 2 H+ + 4-Phosphoerythronate  (cytosol)
   Genes: 1624__SBML_DOT2SBML_DOT__peg_._982

2. ATP:pyridoxal 5'-phosphotransferase, EC 2.7.1.35
   ATP + Pyridoxal <=> ADP + Pyridoxal phosphate + H+  (cytosol)
   Genes: 1624__SBML_DOT2SBML_DOT__peg_._1505 or 1624__SBML_DOT2SBML_DOT__peg_._1350

3. O-Phospho-4-hydroxy-L-threonine phospho-lyase (adding water), EC 4.2.3.1
   H2O + 4-(Phosphonooxy)-threonine => Phosphate + 4-Hydroxy-L-threonine  (cytosol)
   Genes: 1624__SBML_DOT2SBML_DOT__peg_._1353

4. ATP:pyridoxine 5'-phosphotransferase, EC 2.7.1.-, 2.7.1.35
   ATP + Pyridoxol <=> ADP + H+ + Pyridoxine phosphate  (cytosol)
   Genes: 1624__SBML_DOT2SBML_DOT__peg_._1505 or 1624__SBML_DOT2SBML_DOT__peg_._1350

5. ATP:pyridoxal 5'-phosphotransferase, EC 2.7.1.35
   ATP + PM <=> ADP + H+ + Pyridoxamine phosphate  (cytosol)
   Genes: 1624__SBML_DOT2SBML_DOT__peg_._1505 or 1624__SBML_DOT2SBML_DOT__peg_._1350

6. O-Phospho-4-hydroxy-L-threonine:2-oxoglutarate aminotransferase, EC 2.6.1.52
   2-Oxoglutarate + 4-(Phosphonooxy)-threonine <=> L-Glutamate + 2-Oxo-3-hydroxy-4-phosphobutanoate  (cytosol)
   Genes: 1624__SBML_DOT2SBML_DOT__peg_._2042

7. Pyridoxal 5-phosphate synthase
   L-Glutamine + Glyceraldehyde3-phosphate + D-Ribulose5-phosphate => 3 H2O + Phosphate + Pyridoxal phosphate + L-Glutamate + H+  (cytosol)

Genes: 1624__SBML_DOT2SBML_DOT__peg_._982, 1624__SBML_DOT2SBML_DOT__peg_._1505, 1624__SBML_DOT2SBML_DOT__peg_._1350, 1624__SBML_DOT2SBML_DOT__peg_._1353, 1624__SBML_DOT2SBML_DOT__peg_._2042